A KEGG organism pathway
Organism: Brucella suis ATCC 23445 (Prokaryotes > Bacteria > Alphaproteobacteria > Brucella)
Genes are placed on KEGG's reference pathway by orthology. The organism may not use every step.

[Reaction sequence 1]
1) beta-D-Glucose 6-phosphate => D-Glucono-1,5-lactone 6-phosphate. beta-D-Glucose 6-phosphate + NADP+ <=> D-Glucono-1,5-lactone 6-phosphate + NADPH + H+ (R02736, EC 1.1.1.363, 1.1.1.49). Catalysed by glucose-6-phosphate 1-dehydrogenase: zwf (BSUIS_B0770). Alternatively: beta-D-Glucose 6-phosphate + NAD+ <=> D-Glucono-1,5-lactone 6-phosphate + NADH + H+ (R10907, EC 1.1.1.363). Catalysed by glucose-6-phosphate 1-dehydrogenase: zwf.
2) D-Glucono-1,5-lactone 6-phosphate => 6-Phospho-D-gluconate. D-Glucono-1,5-lactone 6-phosphate + H2O <=> 6-Phospho-D-gluconate (R02035, EC 3.1.1.31). Catalysed by 6-phosphogluconolactonase: pgl (BSUIS_B0771).
3) 6-Phospho-D-gluconate => D-Ribulose 5-phosphate. 6-Phospho-D-gluconate + NADP+ <=> D-Ribulose 5-phosphate + CO2 + NADPH + H+ (R01528, EC 1.1.1.44). Catalysed by 6-phosphogluconate dehydrogenase: gnd (BSUIS_B0116). Alternatively: 6-Phospho-D-gluconate + NAD+ <=> D-Ribulose 5-phosphate + CO2 + NADH + H+ (R10221, EC 1.1.1.343). Catalysed by 6-phosphogluconate dehydrogenase: gnd.
4) D-Ribulose 5-phosphate <=> D-Xylulose 5-phosphate (R01529, EC 5.1.3.1). Catalysed by ribulose-phosphate 3-epimerase: rpe (BSUIS_A0888).
5) From the product of step 3: D-Ribulose 5-phosphate <=> D-Ribose 5-phosphate. D-Ribose 5-phosphate <=> D-Ribulose 5-phosphate (R01056, EC 5.3.1.6). Catalysed by ribose 5-phosphate isomerase A: rpiA (BSUIS_A1053).
6) D-Ribose 5-phosphate + D-Xylulose 5-phosphate <=> Sedoheptulose 7-phosphate + D-Glyceraldehyde 3-phosphate. Sedoheptulose 7-phosphate + D-Glyceraldehyde 3-phosphate <=> D-Ribose 5-phosphate + D-Xylulose 5-phosphate (R01641, EC 2.2.1.1). Catalysed by transketolase: tkt (BSUIS_B1202).
7) Sedoheptulose 7-phosphate + D-Glyceraldehyde 3-phosphate <=> D-Erythrose 4-phosphate + D-Fructose 6-phosphate (R08575, EC 2.2.1.2). Catalysed by transaldolase: talC (BSUIS_B1282).
8) D-Erythrose 4-phosphate + D-Xylulose 5-phosphate <=> D-Fructose 6-phosphate + D-Glyceraldehyde 3-phosphate. D-Fructose 6-phosphate + D-Glyceraldehyde 3-phosphate <=> D-Erythrose 4-phosphate + D-Xylulose 5-phosphate (R01067, EC 2.2.1.1). Catalysed by transketolase: tkt.
9) D-Fructose 6-phosphate <=> alpha-D-Glucose 6-phosphate. alpha-D-Glucose 6-phosphate <=> D-Fructose 6-phosphate (R13199, EC 5.3.1.9). Catalysed by glucose-6-phosphate isomerase: pgi (BSUIS_A0310).
10) alpha-D-Glucose 6-phosphate <=> beta-D-Glucose 6-phosphate (R02739, EC 5.3.1.9). Catalysed by glucose-6-phosphate isomerase: pgi.

[Reaction sequence 2]
1) Acetyl-CoA + Oxaloacetate <=> Citrate. Citrate + CoA <=> Acetyl-CoA + H2O + Oxaloacetate (R00351, EC 2.3.3.1). Catalysed by citrate synthase: gltA (BSUIS_A1196).
2) Citrate => Isocitrate. Citrate <=> cis-Aconitate + H2O (R01325, EC 4.2.1.3). Catalysed by aconitate hydratase: acnA (BSUIS_A0097). Then: Isocitrate <=> cis-Aconitate + H2O (R01900, EC 4.2.1.3). Catalysed by aconitate hydratase: acnA. Alternatively: Citrate <=> Isocitrate (R01324, EC 4.2.1.3). Catalysed by aconitate hydratase: acnA.
3) Isocitrate => 2-Oxoglutarate. Isocitrate + NADP+ <=> Oxalosuccinate + NADPH + H+ (R01899, EC 1.1.1.42). Catalysed by isocitrate dehydrogenase: BSUIS_A1247. Then: Oxalosuccinate <=> 2-Oxoglutarate + CO2 (R00268, EC 1.1.1.42). Catalysed by isocitrate dehydrogenase: BSUIS_A1247. Alternatively: Isocitrate + NADP+ <=> 2-Oxoglutarate + CO2 + NADPH + H+ (R00267, EC 1.1.1.42). Catalysed by isocitrate dehydrogenase: BSUIS_A1247.
4) 2-Oxoglutarate + Enzyme N6-(lipoyl)lysine => [Dihydrolipoyllysine-residue succinyltransferase] S-succinyldihydrolipoyllysine. 2-Oxoglutarate + Thiamin diphosphate <=> 3-Carboxy-1-hydroxypropyl-ThPP + CO2 (R00621, EC 1.2.4.2). Catalysed by 2-oxoglutarate dehydrogenase E1 component: sucA (BSUIS_A1763). Then: 3-Carboxy-1-hydroxypropyl-ThPP + Enzyme N6-(lipoyl)lysine <=> [Dihydrolipoyllysine-residue succinyltransferase] S-succinyldihydrolipoyllysine + Thiamin diphosphate (R03316, EC 1.2.4.2). Catalysed by 2-oxoglutarate dehydrogenase E1 component: sucA. Alternatively: 2-Oxoglutarate + Enzyme N6-(lipoyl)lysine <=> [Dihydrolipoyllysine-residue succinyltransferase] S-succinyldihydrolipoyllysine + CO2 (R01700, EC 1.2.4.2). Catalysed by 2-oxoglutarate dehydrogenase E1 component: sucA.
5) [Dihydrolipoyllysine-residue succinyltransferase] S-succinyldihydrolipoyllysine => Succinyl-CoA + Enzyme N6-(dihydrolipoyl)lysine. Succinyl-CoA + Enzyme N6-(dihydrolipoyl)lysine <=> CoA + [Dihydrolipoyllysine-residue succinyltransferase] S-succinyldihydrolipoyllysine (R02570, EC 2.3.1.61). Catalysed by 2-oxoglutarate dehydrogenase E2 component (dihydrolipoamide succinyltransferase): sucB (BSUIS_A1762).
6) Enzyme N6-(dihydrolipoyl)lysine => Enzyme N6-(lipoyl)lysine. Enzyme N6-(dihydrolipoyl)lysine + NAD+ <=> Enzyme N6-(lipoyl)lysine + NADH + H+ (R07618, EC 1.8.1.4). Catalysed by dihydrolipoyl dehydrogenase: lpdA (BSUIS_A1175), lpdA (BSUIS_A1758), lpdA (BSUIS_B0522).
7) Succinyl-CoA <=> Succinate. ATP + Succinate + CoA <=> ADP + Orthophosphate + Succinyl-CoA (R00405, EC 6.2.1.5). Catalysed by succinyl-CoA synthetase alpha subunit: BSUIS_A1765; succinyl-CoA synthetase beta subunit: BSUIS_A1766. Alternatively: Succinyl-CoA + Acetate <=> Acetyl-CoA + Succinate (R10343, EC 2.8.3.18). Catalysed by succinyl-CoA:acetate CoA-transferase: BSUIS_A1102.
8) Succinate <=> Fumarate. Quinone + Succinate <=> Hydroquinone + Fumarate (R02164, EC 1.3.5.1). Catalysed by succinate dehydrogenase flavoprotein subunit: sdhA (BSUIS_A1742); succinate dehydrogenase iron-sulfur subunit: BSUIS_A1741; succinate dehydrogenase cytochrome b subunit: sdhC (BSUIS_A1744); succinate dehydrogenase membrane anchor subunit: sdhD (BSUIS_A1743).
9) Fumarate <=> (S)-Malate. (S)-Malate <=> Fumarate + H2O (R01082, EC 4.2.1.2). Catalysed by fumarate hydratase, class I: BSUIS_A1001; fumarate hydratase, class II: fumC (BSUIS_B0195).
10) (S)-Malate <=> Oxaloacetate. (S)-Malate + NAD+ <=> Oxaloacetate + NADH + H+ (R00342, EC 1.1.1.37). Catalysed by malate dehydrogenase: mdh (BSUIS_A1767).

[Reaction sequence 3]
1) Glycerone phosphate <=> D-Glyceraldehyde 3-phosphate. D-Glyceraldehyde 3-phosphate <=> Glycerone phosphate (R01015, EC 5.3.1.1). Catalysed by triosephosphate isomerase (TIM): tpiA (BSUIS_A1186).
2) D-Glyceraldehyde 3-phosphate <=> 3-Phospho-D-glyceroyl phosphate. D-Glyceraldehyde 3-phosphate + Orthophosphate + NAD+ <=> 3-Phospho-D-glyceroyl phosphate + NADH + H+ (R01061, EC 1.2.1.12). Catalysed by glyceraldehyde 3-phosphate dehydrogenase (phosphorylating): gap (BSUIS_B1203).
3) 3-Phospho-D-glyceroyl phosphate <=> 3-Phospho-D-glycerate. ATP + 3-Phospho-D-glycerate <=> ADP + 3-Phospho-D-glyceroyl phosphate (R01512, EC 2.7.2.3). Catalysed by phosphoglycerate kinase: BSUIS_B1204.
4) 3-Phospho-D-glycerate <=> 2-Phospho-D-glycerate. 2-Phospho-D-glycerate <=> 3-Phospho-D-glycerate (R01518, EC 5.4.2.11). Catalysed by 2,3-bisphosphoglycerate-dependent phosphoglycerate mutase: BSUIS_B1047.
5) 2-Phospho-D-glycerate <=> Phosphoenolpyruvate. 2-Phospho-D-glycerate <=> Phosphoenolpyruvate + H2O (R00658, EC 4.2.1.11). Catalysed by enolase 1/2/3: eno (BSUIS_A1181).
6) Phosphoenolpyruvate => Pyruvate. ATP + Pyruvate <=> ADP + Phosphoenolpyruvate (R00200, EC 2.7.1.40). Catalysed by pyruvate kinase: pyk (BSUIS_B1224).

[Reaction sequence 4]
1) Acetyl-CoA + Oxaloacetate <=> Citrate. Reaction R00351 (gltA), as in step 1 of reaction sequence 2.
2) Citrate => cis-Aconitate. Reaction R01325 (acnA), as in step 2 of reaction sequence 2.
3) cis-Aconitate => Isocitrate. Reaction R01900 (acnA), as in step 2 of reaction sequence 2.
4) Isocitrate => Glyoxylate. Isocitrate <=> Succinate + Glyoxylate (R00479, EC 4.1.3.1). Catalysed by isocitrate/methylisocitrate lyase: aceA (BSUIS_A1670).
5) Acetyl-CoA + Glyoxylate <=> (S)-Malate. (S)-Malate + CoA <=> Acetyl-CoA + H2O + Glyoxylate (R00472, EC 2.3.3.9). Catalysed by malate synthase: glcB (BSUIS_B1126).
6) (S)-Malate <=> Oxaloacetate. Reaction R00342 (mdh), as in step 10 of reaction sequence 2.

[Reaction sequence 5]
1) Glycine + Lipoylprotein <=> [Protein]-S8-aminomethyldihydrolipoyllysine + CO2 (R03425, EC 1.4.4.2). Catalysed by glycine cleavage system P protein (glycine dehydrogenase): gcvP (BSUIS_B0715).
2) [Protein]-S8-aminomethyldihydrolipoyllysine + Tetrahydrofolate <=> Dihydrolipoylprotein + 5,10-Methylenetetrahydrofolate + Ammonia (R04125, EC 2.1.2.10). Catalysed by glycine cleavage system T protein (aminomethyltransferase): gcvT (BSUIS_B0717).
3) Dihydrolipoylprotein => Lipoylprotein. Dihydrolipoylprotein + NAD+ <=> Lipoylprotein + NADH + H+ (R03815, EC 1.8.1.4). Catalysed by dihydrolipoyl dehydrogenase: lpdA.
4) From the substrate of step 2: Glycine + Tetrahydrofolate => Ammonia + 5,10-Methylenetetrahydrofolate. Glycine + Tetrahydrofolate + NAD+ <=> 5,10-Methylenetetrahydrofolate + Ammonia + CO2 + NADH + H+ (R01221, EC 1.4.1.27). Catalysed by glycine cleavage system P protein (glycine dehydrogenase): gcvP; dihydrolipoyl dehydrogenase: lpdA; glycine cleavage system T protein (aminomethyltransferase): gcvT; glycine cleavage system H protein: gcvH (BSUIS_B0716).

[Reaction sequence 6]
1) 3-Phospho-D-glycerate => 3-Phosphonooxypyruvate. 3-Phospho-D-glycerate + NAD+ <=> 3-Phosphonooxypyruvate + NADH + H+ (R01513, EC 1.1.1.95). Catalysed by D-3-phosphoglycerate dehydrogenase / 2-oxoglutarate reductase: BSUIS_B0454, serA (BSUIS_B1160).
2) 3-Phosphonooxypyruvate => O-Phospho-L-serine. O-Phospho-L-serine + 2-Oxoglutarate <=> 3-Phosphonooxypyruvate + L-Glutamate (R04173, EC 2.6.1.52). Catalysed by phosphoserine aminotransferase: BSUIS_B1162.
3) O-Phospho-L-serine => L-Serine. O-Phospho-L-serine + H2O <=> L-Serine + Orthophosphate (R00582, EC 3.1.3.3). Catalysed by phosphoserine phosphatase: serB (BSUIS_A1442).

[Reaction sequence 7]
1) Propanoyl-CoA => (S)-Methylmalonyl-CoA. ATP + Propanoyl-CoA + HCO3- <=> ADP + Orthophosphate + (S)-Methylmalonyl-CoA (R01859, EC 6.4.1.3). Catalysed by propionyl-CoA carboxylase alpha subunit: BSUIS_A1237; propionyl-CoA carboxylase beta subunit: BSUIS_A1236.
2) (S)-Methylmalonyl-CoA => (R)-Methylmalonyl-CoA. (R)-Methylmalonyl-CoA <=> (S)-Methylmalonyl-CoA (R02765, EC 5.1.99.1). Catalysed by methylmalonyl-CoA/ethylmalonyl-CoA epimerase: BSUIS_A0857.
3) (R)-Methylmalonyl-CoA <=> Succinyl-CoA (R00833, EC 5.4.99.2). Catalysed by methylmalonyl-CoA mutase: BSUIS_A1238.

[Reaction sequence 8]
1) L-Serine => O-Acetyl-L-serine. L-Serine + Acetyl-CoA <=> O-Acetyl-L-serine + CoA (R00586, EC 2.3.1.30). Catalysed by serine O-acetyltransferase: cysE (BSUIS_A1310).
2) O-Acetyl-L-serine + Hydrogen sulfide => L-Cysteine. O-Acetyl-L-serine + Hydrogen sulfide <=> L-Cysteine + Acetate (R00897, EC 2.5.1.47). Catalysed by cysteine synthase: BSUIS_A1097, cysK (BSUIS_A1807).

[Reaction sequence 9]
1) (S)-Malate <=> Pyruvate + CO2. (S)-Malate + NADP+ <=> Pyruvate + CO2 + NADPH + H+ (R00216, EC 1.1.1.40). Catalysed by malate dehydrogenase (oxaloacetate-decarboxylating)(NADP+): BSUIS_A1060.
2) Pyruvate => Phosphoenolpyruvate. ATP + Pyruvate + Orthophosphate <=> AMP + Phosphoenolpyruvate + Diphosphate (R00206, EC 2.7.9.1). Catalysed by pyruvate, orthophosphate dikinase: ppdK (BSUIS_A0528).

[Reaction sequence 10 (genes listed for only part of it)]
1) CO2 + D-Ribulose 1,5-bisphosphate => 3-Phospho-D-glycerate. Reaction R00024. No gene is listed for this step.
2) 3-Phospho-D-glycerate <=> 3-Phospho-D-glyceroyl phosphate. Reaction R01512 (BSUIS_B1204), as in step 3 of reaction sequence 3.
3) 3-Phospho-D-glyceroyl phosphate <=> D-Glyceraldehyde 3-phosphate. Reaction R01061 (gap), as in step 2 of reaction sequence 3.
4) D-Glyceraldehyde 3-phosphate <=> Glycerone phosphate. Reaction R01015 (tpiA), as in step 1 of reaction sequence 3.
5) D-Glyceraldehyde 3-phosphate + Glycerone phosphate <=> D-Fructose 1,6-bisphosphate. D-Fructose 1,6-bisphosphate <=> Glycerone phosphate + D-Glyceraldehyde 3-phosphate (R01068, EC 4.1.2.13). Catalysed by fructose-bisphosphate aldolase, class II: fba (BSUIS_B0864).
6) D-Fructose 1,6-bisphosphate => D-Fructose 6-phosphate. D-Fructose 1,6-bisphosphate + H2O <=> D-Fructose 6-phosphate + Orthophosphate (R00762, EC 3.1.3.11). Catalysed by fructose-1,6-bisphosphatase I: BSUIS_B0865; fructose-1,6-bisphosphatase II / sedoheptulose-1,7-bisphosphatase: glpX (BSUIS_A1322).
7) D-Fructose 6-phosphate + D-Glyceraldehyde 3-phosphate <=> D-Erythrose 4-phosphate + D-Xylulose 5-phosphate. Reaction R01067 (tkt), as in step 8 of reaction sequence 1.
8) D-Erythrose 4-phosphate + Glycerone phosphate => Sedoheptulose 1,7-bisphosphate. Sedoheptulose 1,7-bisphosphate <=> Glycerone phosphate + D-Erythrose 4-phosphate (R01829, EC 4.1.2.13). Catalysed by fructose-bisphosphate aldolase, class II: fba.
9) From the product of step 7: D-Erythrose 4-phosphate + D-Fructose 6-phosphate <=> Sedoheptulose 7-phosphate + D-Glyceraldehyde 3-phosphate. Reaction R08575 (talC), as in step 7 of reaction sequence 1.
10) From the product of step 8: Sedoheptulose 1,7-bisphosphate => Sedoheptulose 7-phosphate. Sedoheptulose 1,7-bisphosphate + H2O <=> Sedoheptulose 7-phosphate + Orthophosphate (R01845, EC 3.1.3.11, 3.1.3.37). Catalysed by fructose-1,6-bisphosphatase II / sedoheptulose-1,7-bisphosphatase: glpX.
11) Sedoheptulose 7-phosphate + D-Glyceraldehyde 3-phosphate <=> D-Ribose 5-phosphate + D-Xylulose 5-phosphate. Reaction R01641 (tkt), as in step 6 of reaction sequence 1.
12) D-Ribose 5-phosphate <=> D-Ribulose 5-phosphate. Reaction R01056 (rpiA), as in step 5 of reaction sequence 1.
13) From the product of step 11: D-Xylulose 5-phosphate <=> D-Ribulose 5-phosphate. Reaction R01529 (rpe), as in step 4 of reaction sequence 1.
14) D-Ribulose 5-phosphate => D-Ribulose 1,5-bisphosphate. Reaction R01523. No gene is listed for this step.

[Reaction sequence 11 (genes listed for only part of it)]
1) D-Gluconic acid => 2-Dehydro-3-deoxy-D-gluconate. Reaction R01538. No gene is listed for this step.
2) 2-Dehydro-3-deoxy-D-gluconate => 2-Dehydro-3-deoxy-6-phospho-D-gluconate. ATP + 2-Dehydro-3-deoxy-D-gluconate <=> ADP + 2-Dehydro-3-deoxy-6-phospho-D-gluconate (R01541, EC 2.7.1.45). Catalysed by 2-dehydro-3-deoxygluconokinase: kdgK (BSUIS_A0896).
3) 2-Dehydro-3-deoxy-6-phospho-D-gluconate <=> D-Glyceraldehyde 3-phosphate + Pyruvate (R05605, EC 4.1.2.14). Catalysed by 2-dehydro-3-deoxyphosphogluconate aldolase / (4S)-4-hydroxy-2-oxoglutarate aldolase: eda (BSUIS_B0089).
4) D-Glyceraldehyde 3-phosphate <=> 3-Phospho-D-glyceroyl phosphate. Reaction R01061 (gap), as in step 2 of reaction sequence 3.
5) 3-Phospho-D-glyceroyl phosphate <=> 3-Phospho-D-glycerate. Reaction R01512 (BSUIS_B1204), as in step 3 of reaction sequence 3.

[Further reactions]
  Acetyl-CoA => Malonyl-CoA. ATP + Acetyl-CoA + HCO3- <=> ADP + Orthophosphate + Malonyl-CoA (R00742, EC 6.4.1.2). Catalysed by acetyl-CoA carboxylase, biotin carboxylase subunit: accC (BSUIS_A0945); acetyl-CoA carboxylase carboxyl transferase subunit alpha: accA (BSUIS_A1873); acetyl-CoA carboxylase carboxyl transferase subunit beta: accD (BSUIS_A1947); acetyl-CoA carboxylase biotin carboxyl carrier protein: accB (BSUIS_A0946).
  3-Hydroxypropionyl-CoA => Propenoyl-CoA. 3-Hydroxypropionyl-CoA <=> Propenoyl-CoA + H2O (R03045, EC 4.2.1.17). Catalysed by 3-hydroxyacyl-CoA dehydrogenase / enoyl-CoA hydratase / 3-hydroxybutyryl-CoA epimerase: BSUIS_B0785.
  Crotonoyl-CoA <=> (S)-3-Hydroxybutanoyl-CoA. (S)-3-Hydroxybutanoyl-CoA <=> Crotonoyl-CoA + H2O (R03026, EC 4.2.1.150, 4.2.1.17). Catalysed by short-chain-enoyl-CoA hydratase: BSUIS_A1888; 3-hydroxyacyl-CoA dehydrogenase / enoyl-CoA hydratase / 3-hydroxybutyryl-CoA epimerase: BSUIS_B0785.
  (S)-3-Hydroxybutanoyl-CoA <=> Acetoacetyl-CoA. (S)-3-Hydroxybutanoyl-CoA + NAD+ <=> Acetoacetyl-CoA + NADH + H+ (R01975, EC 1.1.1.35). Catalysed by 3-hydroxyacyl-CoA dehydrogenase / enoyl-CoA hydratase / 3-hydroxybutyryl-CoA epimerase: BSUIS_B0785.
  Acetoacetyl-CoA <=> Acetyl-CoA. 2 Acetyl-CoA <=> CoA + Acetoacetyl-CoA (R00238, EC 2.3.1.9). Catalysed by acetyl-CoA C-acetyltransferase: BSUIS_B0449, BSUIS_B0786, BSUIS_B1248.
  (2S)-Ethylmalonyl-CoA <=> (2R)-Ethylmalonyl-CoA (R09979, EC 5.1.99.1). Catalysed by methylmalonyl-CoA/ethylmalonyl-CoA epimerase: BSUIS_A0857.
  Pyruvate => Oxaloacetate. ATP + Pyruvate + HCO3- <=> ADP + Orthophosphate + Oxaloacetate (R00344, EC 6.4.1.1). Catalysed by pyruvate carboxylase: pyc (BSUIS_B1257).
  alpha-D-Glucose => alpha-D-Glucose 6-phosphate. ATP + alpha-D-Glucose <=> ADP + alpha-D-Glucose 6-phosphate (R01786, EC 2.7.1.2). Catalysed by glucokinase: glk (BSUIS_B1044).
  Hydrogen peroxide => Oxygen. 2 Hydrogen peroxide <=> Oxygen + 2 H2O (R00009, EC 1.11.1.6). Catalysed by catalase: BSUIS_B0360.
  Glycine => L-Serine. 5,10-Methylenetetrahydrofolate + Glycine + H2O <=> Tetrahydrofolate + L-Serine (R00945, EC 2.1.2.1). Catalysed by glycine hydroxymethyltransferase: glyA (BSUIS_A0799).
  D-Glycerate => 2-Phospho-D-glycerate. D-Glycerate + ATP <=> 2-Phospho-D-glycerate + ADP (R08572, EC 2.7.1.165). Catalysed by glycerate 2-kinase: ttuD (BSUIS_A0386).
  Acetate <=> Acetyl phosphate. ATP + Acetate <=> ADP + Acetyl phosphate (R00315, EC 2.7.2.1). Catalysed by acetate kinase: ackA (BSUIS_B0391).
  Acetate => Acetyl-CoA. ATP + Acetate + CoA <=> AMP + Diphosphate + Acetyl-CoA (R00235, EC 6.2.1.1). Catalysed by acetyl-CoA synthetase: BSUIS_B0451, acsA (BSUIS_B1289).
  10-Formyltetrahydrofolate => 5,10-Methenyltetrahydrofolate. 5,10-Methenyltetrahydrofolate + H2O <=> 10-Formyltetrahydrofolate + H+ (R01655, EC 3.5.4.9). Catalysed by methylenetetrahydrofolate dehydrogenase (NADP+) / methenyltetrahydrofolate cyclohydrolase: BSUIS_B0773.
  5,10-Methenyltetrahydrofolate => 5,10-Methylenetetrahydrofolate. 5,10-Methylenetetrahydrofolate + NADP+ <=> 5,10-Methenyltetrahydrofolate + NADPH (R01220, EC 1.5.1.5). Catalysed by methylenetetrahydrofolate dehydrogenase (NADP+) / methenyltetrahydrofolate cyclohydrolase: BSUIS_B0773.
  5,10-Methylenetetrahydrofolate => 5-Methyltetrahydrofolate. 5-Methyltetrahydrofolate + NAD+ <=> 5,10-Methylenetetrahydrofolate + NADH + H+ (R07168, EC 1.5.1.54). Catalysed by methylenetetrahydrofolate reductase (NADH): metF (BSUIS_A1503).
  Propanoyl-CoA => Propenoyl-CoA. Electron-transferring flavoprotein + Propanoyl-CoA <=> Reduced electron-transferring flavoprotein + Propenoyl-CoA (R04432, EC 1.3.8.1). Catalysed by butyryl-CoA dehydrogenase: BSUIS_B0448.
  3-Oxopropanoate => Acetyl-CoA. 3-Oxopropanoate + CoA + NAD+ <=> Acetyl-CoA + CO2 + NADH + H+ (R00705, EC 1.2.1.18, 1.2.1.27). Catalysed by malonate-semialdehyde dehydrogenase (acetylating) / methylmalonate-semialdehyde dehydrogenase: mmsA (BSUIS_B1309).
  3-Oxopropanoate => Acetyl-CoA. 3-Oxopropanoate + CoA + NADP+ <=> Acetyl-CoA + CO2 + NADPH + H+ (R00706, EC 1.2.1.18). Catalysed by malonate-semialdehyde dehydrogenase (acetylating) / methylmalonate-semialdehyde dehydrogenase: mmsA.
  D-Ribose 5-phosphate <=> 5-Phospho-alpha-D-ribose 1-diphosphate. ATP + D-Ribose 5-phosphate <=> AMP + 5-Phospho-alpha-D-ribose 1-diphosphate (R01049, EC 2.7.6.1). Catalysed by ribose-phosphate pyrophosphokinase: prs (BSUIS_A1592).
  (Z)-But-2-ene-1,2,3-tricarboxylate <=> (2S,3R)-3-Hydroxybutane-1,2,3-tricarboxylate. (2S,3R)-3-Hydroxybutane-1,2,3-tricarboxylate <=> (Z)-But-2-ene-1,2,3-tricarboxylate + H2O (R04425, EC 4.2.1.99). Catalysed by aconitate hydratase A / 2-methylisocitrate dehydratase: acnA.
  Pyruvate => Acetyl-CoA. Pyruvate + CoA + NAD+ <=> Acetyl-CoA + CO2 + NADH + H+ (R00209, EC 1.2.1.104). Catalysed by pyruvate dehydrogenase E1 component subunit alpha: BSUIS_A1178; pyruvate dehydrogenase E1 component subunit beta: BSUIS_A1177; dihydrolipoyl dehydrogenase: lpdA; pyruvate dehydrogenase E2 component (dihydrolipoyllysine-residue acetyltransferase): BSUIS_A1176, BSUIS_B0035.
  Butanoyl-CoA => Crotonoyl-CoA. Butanoyl-CoA + FAD <=> FADH2 + Crotonoyl-CoA (R01175, EC 1.3.8.1). Catalysed by butyryl-CoA dehydrogenase: BSUIS_B0448.
  (S)-3-Hydroxybutanoyl-CoA <=> Acetoacetyl-CoA. (S)-3-Hydroxybutanoyl-CoA + NADP+ <=> Acetoacetyl-CoA + NADPH + H+ (R01976, EC 1.1.1.157). Catalysed by 3-hydroxybutyryl-CoA dehydrogenase: mmgB (BSUIS_A1809), BSUIS_B0227, BSUIS_B1082.
  2-Oxoglutarate => Succinyl-CoA. 2-Oxoglutarate + CoA + NAD+ <=> Succinyl-CoA + CO2 + NADH + H+ (R08549, EC 1.2.1.105). Catalysed by 2-oxoglutarate dehydrogenase E1 component: sucA; dihydrolipoyl dehydrogenase: lpdA; 2-oxoglutarate dehydrogenase E2 component (dihydrolipoamide succinyltransferase): sucB.
  alpha-D-Glucose 6-phosphate <=> beta-D-Fructose 6-phosphate (R02740, EC 5.3.1.9). Catalysed by glucose-6-phosphate isomerase: pgi.
  L-Serine => Ammonia + Pyruvate. L-Serine <=> Pyruvate + Ammonia (R00220, EC 4.3.1.17, 4.3.1.19). Catalysed by L-serine dehydratase: sdaA (BSUIS_A1223); threonine dehydratase: ilvA (BSUIS_A1095).

The pathway described above: Carbon metabolism - Brucella suis ATCC 23445
KEGG pathway bmt01200
Class: Pathway map

[Modules complete in this genome]
  Serine biosynthesis, glycerate-3P => serine (M00020)
  Cysteine biosynthesis, serine => cysteine (M00021)
  Citrate cycle, first carbon oxidation, oxaloacetate => 2-oxoglutarate (M00010)
  Citrate cycle, second carbon oxidation, 2-oxoglutarate => oxaloacetate (M00011)
  Glyoxylate cycle (M00012)
  Glycolysis, core module involving three-carbon compounds (M00002)
  Pentose phosphate pathway (Pentose phosphate cycle) (M00004)
  PRPP biosynthesis, ribose-5P => PRPP (M00005)
  Pentose phosphate pathway, oxidative phase, glucose-6P => ribulose-5P (M00006)
  Pentose phosphate pathway, non-oxidative phase, fructose-6P => ribose-5P (M00007)
  Citrate cycle (TCA cycle, Krebs cycle) (M00009)
  Propanoyl-CoA metabolism, propanoyl-CoA => succinyl-CoA (M00741)
  Glycine cleavage system (M00621)
  Pyruvate oxidation, pyruvate => acetyl-CoA (M00307)
  CAM (Crassulacean acid metabolism), light (M00169)
